Ubiquinone and other terpenoid-quinone biosynthesis in Streptococcus mutans SF14
Subsystem of AGORA2 Streptococcus mutans SF14, a genome-scale metabolic model of Streptococcus mutans SF14, version 2.01. It holds 21 reactions.

1. oxidoreductase, EC 1.14.13.-
   2-Octaprenyl-3-methyl-6-methoxy-1,4-benzoquinone + NADPH + O2 -> H2O + NADP+ + 2-Octaprenyl-3-methyl-5-hydroxy-6-methoxy-1,4-benzoquinone  (cytosol)

2. 3-demethylubiquinone-9 3-o-methyltransferase, EC 2.1.1.64
   S-Adenosyl-L-methionine + 2-Octaprenyl-3-methyl-5-hydroxy-6-methoxy-1,4-benzoquinone <-> S-Adenosyl-L-homocysteine + Ubiquinone-8  (cytosol)

3. S-adenosylmethione:2-demthylmenaquinone methyltransferase (menaquinone 7), reversed, EC 2.1.1.163
   S-Adenosyl-L-homocysteine + H+ + Menaquinone 7 -> 2-Demethylmenaquinone 7 + S-Adenosyl-L-methionine  (cytosol)

4. 1,4-dihydroxy-2-naphthoate polyprenyltransferase, EC 2.5.1.74
   2-Demethylmenaquinone 7 + CO2 + NADH + Diphosphate -> 1,4-Dihydroxy-2-naphthoate + all-trans-Heptaprenyl diphosphate + NAD+  (cytosol)

5. 1,4-dihydroxy-2-naphthoate octaprenyltransferase, EC 2.5.1.74
   1,4-Dihydroxy-2-naphthoate + H+ + all-trans-Octaprenyl diphosphate -> 2-Demethylmenaquinol 8 + CO2 + Diphosphate  (cytosol)

6. S-adenosylmethione:2-demthylmenaquinone methyltransferase (menaquinone 8)
   2-Demethylmenaquinone 8 + S-Adenosyl-L-methionine -> S-Adenosyl-L-homocysteine + H+ + Menaquinone 8  (cytosol)

7. 3-Dimethylubiquinonol 3-methyltransferase, EC 2.1.1.64
   2-Octaprenyl-3-methyl-5-hydroxy-6-methoxy-1,4-benzoquinol + S-Adenosyl-L-methionine -> S-Adenosyl-L-homocysteine + H+ + Ubiquinol-8  (cytosol)

8. 2-octaprenyl-6-hydroxyphenol methylase, EC 2.1.1.222, 2.1.1.64
   2-Octaprenyl-6-hydroxyphenol + S-Adenosyl-L-methionine -> 2-Octaprenyl-6-methoxyphenol + S-Adenosyl-L-homocysteine + H+  (cytosol)

9. 2-octaprenyl-6-methoxyphenol hydroxylase, EC 1.14.13.-
   2-Octaprenyl-6-methoxyphenol + O2 -> 2-Octaprenyl-6-methoxy-1,4-benzoquinone + H2O  (cytosol)

10. 2-octaprenyl-6-methoxyphenol hydroxylase (anaerobic), EC 1.14.13.-
   2-Octaprenyl-6-methoxyphenol + 2 ATP + 3 H2O + NAD+ -> 2-Octaprenyl-6-methoxy-1,4-benzoquinol + 2 ADP + 3 H+ + NADH + 2 phosphate  (cytosol)

11. 2-Octaprenyl-6-methoxy-benzoquinol methylase, EC 2.1.1.201
   2-Octaprenyl-6-methoxy-1,4-benzoquinol + S-Adenosyl-L-methionine -> 2-Octaprenyl-3-methyl-6-methoxy- 1,4-benzoquinol + S-Adenosyl-L-homocysteine + H+  (cytosol)

12. 2-Octaprenyl-3-methyl-6-methoxy-1,4-benzoquinol hydroxylase (anaerobic), EC 1.14.13.-
   2-Octaprenyl-3-methyl-6-methoxy- 1,4-benzoquinol + 2 ATP + 3 H2O + NAD+ -> 2-Octaprenyl-3-methyl-5-hydroxy-6-methoxy-1,4-benzoquinol + 2 ADP + 3 H+ + NADH + 2 phosphate  (cytosol)

13. Chorismate pyruvate lyase, EC 4.1.3.40
   chorismate -> 4-hydroxybenzoate + Pyruvate  (cytosol)

14. Hydroxybenzoate octaprenyltransferase, EC 2.5.1.39
   4-hydroxybenzoate + all-trans-Octaprenyl diphosphate -> 3-Octaprenyl-4-hydroxybenzoate + Diphosphate  (cytosol)

15. Octaprenyl-hydroxybenzoate decarboxylase, EC 4.1.1.-
   3-Octaprenyl-4-hydroxybenzoate + H+ -> 2-Octaprenylphenol + CO2  (cytosol)

16. 2-Octaprenylphenol hydroxylase (anaerobic)
   2-Octaprenylphenol + 2 ATP + 3 H2O + NAD+ -> 2-Octaprenyl-6-hydroxyphenol + 2 ADP + 3 H+ + NADH + 2 phosphate  (cytosol)

17. 2 succinyl 6 hydroxy 2 4 cyclohexadiene 1 carboxylate synthase, EC 4.2.99.20, 2.2.1.9
   2-Oxoglutarate + H+ + Isochorismate <-> 2-Succinyl-6-hydroxy-2,4-cyclohexadiene-1-carboxylate + CO2 + Pyruvate  (cytosol)

18. O-succinylbenzoate-CoA synthase, EC 4.2.1.-
   2-Succinyl-6-hydroxy-2,4-cyclohexadiene-1-carboxylate -> H2O + o-Succinylbenzoate  (cytosol)

19. o-succinylbenzoate-CoA ligase, EC 6.2.1.26
   ATP + CoA + o-Succinylbenzoate -> AMP + Diphosphate + O-Succinylbenzoyl-CoA  (cytosol)

20. naphthoate synthase, EC 4.1.3.36
   O-Succinylbenzoyl-CoA -> CoA + 1,4-Dihydroxy-2-naphthoate  (cytosol)

21. isochorismate synthase, EC 5.4.99.6
   chorismate <-> Isochorismate  (cytosol)